Cardiolipin Biosynthesis CL(18:2(9Z,11Z)/18:2(9Z,12Z)/16:0/18:1(9Z)) (SMP0656343)

Organism: Rattus norvegicus
Category: Metabolite Pathway / Metabolic
Propagated by homology from SMP0216556

Summary
Cardiolipin (CL) is an important component of the inner mitochondrial membrane where it constitutes about 20% of the total lipid composition. It is essential for the optimal function of numerous enzymes that are involved in mitochondrial energy metabolism (Wikipedia). Cardiolipin biosynthesis occurs mainly in the mitochondria, but there also exists an alternative synthesis route for CDP-diacylglycerol that takes place in the endoplasmic reticulum. This second route may supplement this pathway. All membrane-localized enzymes are coloured dark green in the image. First, dihydroxyacetone phosphate (or glycerone phosphate) from glycolysis is used by the cytosolic enzyme glycerol-3-phosphate dehydrogenase [NAD(+)] to synthesize sn-glycerol 3-phosphate. Second, the mitochondrial outer membrane enzyme glycerol-3-phosphate acyltransferase esterifies an acyl-group to the sn-1 position of sn-glycerol 3-phosphate to form 1-acyl-sn-glycerol 3-phosphate (lysophosphatidic acid or LPA). Third, the enzyme 1-acyl-sn-glycerol-3-phosphate acyltransferase converts LPA into phosphatidic acid (PA or 1,2-diacyl-sn-glycerol 3-phosphate) by esterifying an acyl-group to the sn-2 position of the glycerol backbone. PA is then transferred to the inner mitochondrial membrane to continue cardiolipin synthesis. Fourth, magnesium-dependent phosphatidate cytidylyltransferase catalyzes the conversion of PA into CDP-diacylglycerol. Fifth, CDP-diacylglycerol--glycerol-3-phosphate 3-phosphatidyltransferase synthesizes phosphatidylglycerophosphate (PGP). Sixth, phosphatidylglycerophosphatase and protein-tyrosine phosphatase dephosphorylates PGP to form phosphatidylglycerol (PG). Last, cardiolipin synthase catalyzes the synthesis of cardiolipin by transferring a phosphatidyl group from a second CDP-diacylglycerol to PG. It requires a divalent metal cation cofactor.

References
PMID 15057822, PMID 22673903